modelKMX_galactosidase (edkerk/pcSecYeastSpecies): Transport (part 96 of 103)
Organism: an organism or community that the file does not name
21473 reactions and 269 genes.
The model file names no subsystems; reactions are grouped by the subsystem or pathway that their identifiers have in BiGG, VMH, KEGG or MetaCyc, so a group may be only a fragment of its pathway.

reaction | equation | compartment | EC | gene rule | PMID
antiport: H+ vs L-alanine [e]<=>[c] | L-alanine [cytoplasm] + H+ [extracellular] → H+ [cytoplasm] + L-alanine [extracellular] | several | - | KLMA_80054 | -
symport: H+, L-alanine [e]=>[c] | H+ [extracellular] + L-alanine [extracellular] → H+ [cytoplasm] + L-alanine [cytoplasm] | several | - | KLMA_70214 | -
antiport: H+ vs L-alanine [e]<=>[c] | L-alanine [cytoplasm] + H+ [extracellular] → H+ [cytoplasm] + L-alanine [extracellular] | several | - | KLMA_20366 | -
symport: H+, L-alanine [e]=>[c] | H+ [extracellular] + L-alanine [extracellular] → H+ [cytoplasm] + L-alanine [cytoplasm] | several | - | KLMA_80416 | -
antiport: H+ vs L-alanine [e]<=>[c] | L-alanine [cytoplasm] + H+ [extracellular] → H+ [cytoplasm] + L-alanine [extracellular] | several | - | KLMA_30073 | -
symport: H+, L-alanine [e]=>[c] | H+ [extracellular] + L-alanine [extracellular] → H+ [cytoplasm] + L-alanine [cytoplasm] | several | - | KLMA_30017 | -
symport: H+, L-alanine [e]=>[c] | H+ [extracellular] + L-alanine [extracellular] → H+ [cytoplasm] + L-alanine [cytoplasm] | several | - | KLMA_60221 | -
symport: H+, L-alanine [e]=>[c] | H+ [extracellular] + L-alanine [extracellular] → H+ [cytoplasm] + L-alanine [cytoplasm] | several | - | KLMA_50232 | -
symport: H+, L-alanine [e]=>[c] | H+ [extracellular] + L-alanine [extracellular] → H+ [cytoplasm] + L-alanine [cytoplasm] | several | - | KLMA_30352 | -
symport: H+, L-alanine [e]=>[c] | H+ [extracellular] + L-alanine [extracellular] → H+ [cytoplasm] + L-alanine [cytoplasm] | several | - | KLMA_50507 | -
symport: H+, L-alanine [e]=>[c] | H+ [extracellular] + L-alanine [extracellular] → H+ [cytoplasm] + L-alanine [cytoplasm] | several | - | KLMA_10532 | -
symport: H+, L-alanine [e]=>[c] | H+ [extracellular] + L-alanine [extracellular] → H+ [cytoplasm] + L-alanine [cytoplasm] | several | - | KLMA_10386 | -
symport: H+, L-alanine [e]=>[c] | H+ [extracellular] + L-alanine [extracellular] → H+ [cytoplasm] + L-alanine [cytoplasm] | several | - | KLMA_70384 | -
symport: H+, L-alanine [e]=>[c] | H+ [extracellular] + L-alanine [extracellular] → H+ [cytoplasm] + L-alanine [cytoplasm] | several | - | KLMA_80006 | -
symport: H+, L-alanine [e]=>[c] | H+ [extracellular] + L-alanine [extracellular] → H+ [cytoplasm] + L-alanine [cytoplasm] | several | - | KLMA_10102 | -
symport: H+, L-alanine [e]=>[c] | H+ [extracellular] + L-alanine [extracellular] → H+ [cytoplasm] + L-alanine [cytoplasm] | several | - | KLMA_80007 | -
symport: H+, L-alanine [e]=>[c] | H+ [extracellular] + L-alanine [extracellular] → H+ [cytoplasm] + L-alanine [cytoplasm] | several | - | KLMA_60557 | -
symport: H+, L-alanine [e]=>[c] | H+ [extracellular] + L-alanine [extracellular] → H+ [cytoplasm] + L-alanine [cytoplasm] | several | - | KLMA_70424 | -
symport: H+, L-alanine [e]=>[c] | H+ [extracellular] + L-alanine [extracellular] → H+ [cytoplasm] + L-alanine [cytoplasm] | several | - | KLMA_80233 | -
symport: H+, L-alanine [e]=>[c] | H+ [extracellular] + L-alanine [extracellular] → H+ [cytoplasm] + L-alanine [cytoplasm] | several | - | KLMA_70152 | -
symport: H+, L-alanine [e]=>[c] | H+ [extracellular] + L-alanine [extracellular] → H+ [cytoplasm] + L-alanine [cytoplasm] | several | - | KLMA_80122 | -
symport: H+, L-alanine [e]=>[c] | H+ [extracellular] + L-alanine [extracellular] → H+ [cytoplasm] + L-alanine [cytoplasm] | several | - | KLMA_40123 | -
symport: H+, L-alanine [e]=>[c] | H+ [extracellular] + L-alanine [extracellular] → H+ [cytoplasm] + L-alanine [cytoplasm] | several | - | KLMA_10005 | -
antiport: H+ vs L-alanine [e]<=>[c] | H+ [cytoplasm] + L-alanine [extracellular] → L-alanine [cytoplasm] + H+ [extracellular] | several | - | KLMA_80416 | -
antiport: H+ vs L-alanine [e]<=>[c] | H+ [cytoplasm] + L-alanine [extracellular] → L-alanine [cytoplasm] + H+ [extracellular] | several | - | KLMA_50233 | -
antiport: H+ vs L-alanine [e]<=>[c] | H+ [cytoplasm] + L-alanine [extracellular] → L-alanine [cytoplasm] + H+ [extracellular] | several | - | KLMA_50232 | -
antiport: H+ vs L-alanine [e]<=>[c] | H+ [cytoplasm] + L-alanine [extracellular] → L-alanine [cytoplasm] + H+ [extracellular] | several | - | KLMA_10532 | -
antiport: H+ vs L-alanine [e]<=>[c] | H+ [cytoplasm] + L-alanine [extracellular] → L-alanine [cytoplasm] + H+ [extracellular] | several | - | KLMA_80174 | -
antiport: H+ vs L-alanine [e]<=>[c] | H+ [cytoplasm] + L-alanine [extracellular] → L-alanine [cytoplasm] + H+ [extracellular] | several | - | KLMA_40123 | -
antiport: H+ vs L-alanine [e]<=>[c] | H+ [cytoplasm] + L-alanine [extracellular] → L-alanine [cytoplasm] + H+ [extracellular] | several | - | KLMA_60074 | -
antiport: H+ vs L-alanine [e]<=>[c] | H+ [cytoplasm] + L-alanine [extracellular] → L-alanine [cytoplasm] + H+ [extracellular] | several | - | KLMA_10789 | -
antiport: H+ vs L-alanine [e]<=>[c] | H+ [cytoplasm] + L-alanine [extracellular] → L-alanine [cytoplasm] + H+ [extracellular] | several | - | KLMA_10394 | -
antiport: H+ vs L-alanine [e]<=>[c] | H+ [cytoplasm] + L-alanine [extracellular] → L-alanine [cytoplasm] + H+ [extracellular] | several | - | KLMA_10071 | -
antiport: H+ vs L-alanine [e]<=>[c] | H+ [cytoplasm] + L-alanine [extracellular] → L-alanine [cytoplasm] + H+ [extracellular] | several | - | KLMA_80054 | -
antiport: H+ vs L-alanine [e]<=>[c] | H+ [cytoplasm] + L-alanine [extracellular] → L-alanine [cytoplasm] + H+ [extracellular] | several | - | KLMA_20366 | -
antiport: H+ vs L-alanine [e]<=>[c] | H+ [cytoplasm] + L-alanine [extracellular] → L-alanine [cytoplasm] + H+ [extracellular] | several | - | KLMA_30073 | -
symport: H+, L-arabinose [e]<=>[c] | H+ [extracellular] + L-arabinose [extracellular] → H+ [cytoplasm] + L-arabinose [cytoplasm] | several | - | KLMA_50362 | -
symport: H+, L-arabinose [e]<=>[c] | H+ [cytoplasm] + L-arabinose [cytoplasm] → H+ [extracellular] + L-arabinose [extracellular] | several | - | KLMA_50362 | -
symport: H+, L-arabinose [e]<=>[c] | H+ [extracellular] + L-arabinose [extracellular] → H+ [cytoplasm] + L-arabinose [cytoplasm] | several | - | KLMA_20402 | -
symport: H+, L-arabinose [e]<=>[c] | H+ [cytoplasm] + L-arabinose [cytoplasm] → H+ [extracellular] + L-arabinose [extracellular] | several | - | KLMA_20402 | -
symport: H+, L-arabinose [e]<=>[c] | H+ [extracellular] + L-arabinose [extracellular] → H+ [cytoplasm] + L-arabinose [cytoplasm] | several | - | KLMA_20580 | -
symport: H+, L-arabinose [e]<=>[c] | H+ [cytoplasm] + L-arabinose [cytoplasm] → H+ [extracellular] + L-arabinose [extracellular] | several | - | KLMA_20580 | -
symport: H+, L-arabinose [e]<=>[c] | H+ [extracellular] + L-arabinose [extracellular] → H+ [cytoplasm] + L-arabinose [cytoplasm] | several | - | KLMA_70050 | -
symport: H+, L-arabinose [e]<=>[c] | H+ [cytoplasm] + L-arabinose [cytoplasm] → H+ [extracellular] + L-arabinose [extracellular] | several | - | KLMA_70050 | -
symport: H+, L-arabinose [e]<=>[c] | H+ [extracellular] + L-arabinose [extracellular] → H+ [cytoplasm] + L-arabinose [cytoplasm] | several | - | KLMA_20830 | -
symport: H+, L-arabinose [e]<=>[c] | H+ [cytoplasm] + L-arabinose [cytoplasm] → H+ [extracellular] + L-arabinose [extracellular] | several | - | KLMA_20830 | -
symport: H+, L-arabinose [e]<=>[c] | H+ [extracellular] + L-arabinose [extracellular] → H+ [cytoplasm] + L-arabinose [cytoplasm] | several | - | KLMA_30010 | -
symport: H+, L-arabinose [e]<=>[c] | H+ [cytoplasm] + L-arabinose [cytoplasm] → H+ [extracellular] + L-arabinose [extracellular] | several | - | KLMA_30010 | -
symport: H+, L-arabinose [e]<=>[c] | H+ [extracellular] + L-arabinose [extracellular] → H+ [cytoplasm] + L-arabinose [cytoplasm] | several | - | KLMA_30728 | -
symport: H+, L-arabinose [e]<=>[c] | H+ [cytoplasm] + L-arabinose [cytoplasm] → H+ [extracellular] + L-arabinose [extracellular] | several | - | KLMA_30728 | -
symport: H+, L-arabinose [e]<=>[c] | H+ [extracellular] + L-arabinose [extracellular] → H+ [cytoplasm] + L-arabinose [cytoplasm] | several | - | KLMA_80005 | -
symport: H+, L-arabinose [e]<=>[c] | H+ [cytoplasm] + L-arabinose [cytoplasm] → H+ [extracellular] + L-arabinose [extracellular] | several | - | KLMA_80005 | -
symport: H+, L-arabinose [e]<=>[c] | H+ [extracellular] + L-arabinose [extracellular] → H+ [cytoplasm] + L-arabinose [cytoplasm] | several | - | KLMA_20638 | -
symport: H+, L-arabinose [e]<=>[c] | H+ [cytoplasm] + L-arabinose [cytoplasm] → H+ [extracellular] + L-arabinose [extracellular] | several | - | KLMA_20638 | -
symport: H+, L-arabinose [e]<=>[c] | H+ [extracellular] + L-arabinose [extracellular] → H+ [cytoplasm] + L-arabinose [cytoplasm] | several | - | KLMA_50363 | -
symport: H+, L-arabinose [e]<=>[c] | H+ [cytoplasm] + L-arabinose [cytoplasm] → H+ [extracellular] + L-arabinose [extracellular] | several | - | KLMA_50363 | -
symport: H+, L-arabinose [e]<=>[c] | H+ [extracellular] + L-arabinose [extracellular] → H+ [cytoplasm] + L-arabinose [cytoplasm] | several | - | KLMA_10545 | -
symport: H+, L-arabinose [e]<=>[c] | H+ [cytoplasm] + L-arabinose [cytoplasm] → H+ [extracellular] + L-arabinose [extracellular] | several | - | KLMA_10545 | -
symport: H+, L-arabinose [e]<=>[c] | H+ [extracellular] + L-arabinose [extracellular] → H+ [cytoplasm] + L-arabinose [cytoplasm] | several | - | KLMA_50364 | -
symport: H+, L-arabinose [e]<=>[c] | H+ [cytoplasm] + L-arabinose [cytoplasm] → H+ [extracellular] + L-arabinose [extracellular] | several | - | KLMA_50364 | -
symport: H+, L-arabinose [e]<=>[c] | H+ [extracellular] + L-arabinose [extracellular] → H+ [cytoplasm] + L-arabinose [cytoplasm] | several | - | KLMA_60507 | -
symport: H+, L-arabinose [e]<=>[c] | H+ [cytoplasm] + L-arabinose [cytoplasm] → H+ [extracellular] + L-arabinose [extracellular] | several | - | KLMA_60507 | -
symport: H+, L-arabinose [e]<=>[c] | H+ [extracellular] + L-arabinose [extracellular] → H+ [cytoplasm] + L-arabinose [cytoplasm] | several | - | KLMA_30607 | -
symport: H+, L-arabinose [e]<=>[c] | H+ [cytoplasm] + L-arabinose [cytoplasm] → H+ [extracellular] + L-arabinose [extracellular] | several | - | KLMA_30607 | -
symport: H+, L-arabinose [e]<=>[c] | H+ [extracellular] + L-arabinose [extracellular] → H+ [cytoplasm] + L-arabinose [cytoplasm] | several | - | KLMA_60180 | -
symport: H+, L-arabinose [e]<=>[c] | H+ [cytoplasm] + L-arabinose [cytoplasm] → H+ [extracellular] + L-arabinose [extracellular] | several | - | KLMA_60180 | -
symport: H+, L-arabinose [e]<=>[c] | H+ [extracellular] + L-arabinose [extracellular] → H+ [cytoplasm] + L-arabinose [cytoplasm] | several | - | KLMA_70145 | -
symport: H+, L-arabinose [e]<=>[c] | H+ [cytoplasm] + L-arabinose [cytoplasm] → H+ [extracellular] + L-arabinose [extracellular] | several | - | KLMA_70145 | -
symport: H+, L-arabinose [e]<=>[c] | H+ [extracellular] + L-arabinose [extracellular] → H+ [cytoplasm] + L-arabinose [cytoplasm] | several | - | KLMA_80101 | -
symport: H+, L-arabinose [e]<=>[c] | H+ [cytoplasm] + L-arabinose [cytoplasm] → H+ [extracellular] + L-arabinose [extracellular] | several | - | KLMA_80101 | -
symport: H+, L-arabinose [e]<=>[c] | H+ [extracellular] + L-arabinose [extracellular] → H+ [cytoplasm] + L-arabinose [cytoplasm] | several | - | KLMA_10546 | -
symport: H+, L-arabinose [e]<=>[c] | H+ [cytoplasm] + L-arabinose [cytoplasm] → H+ [extracellular] + L-arabinose [extracellular] | several | - | KLMA_10546 | -
symport: H+, L-arabinose [e]<=>[c] | H+ [extracellular] + L-arabinose [extracellular] → H+ [cytoplasm] + L-arabinose [cytoplasm] | several | - | KLMA_10547 | -
symport: H+, L-arabinose [e]<=>[c] | H+ [cytoplasm] + L-arabinose [cytoplasm] → H+ [extracellular] + L-arabinose [extracellular] | several | - | KLMA_10547 | -
symport: H+, L-arabinose [e]<=>[c] | H+ [extracellular] + L-arabinose [extracellular] → H+ [cytoplasm] + L-arabinose [cytoplasm] | several | - | KLMA_50032 | -
symport: H+, L-arabinose [e]<=>[c] | H+ [cytoplasm] + L-arabinose [cytoplasm] → H+ [extracellular] + L-arabinose [extracellular] | several | - | KLMA_50032 | -
symport: H+, L-arabinose [e]<=>[c] | H+ [extracellular] + L-arabinose [extracellular] → H+ [cytoplasm] + L-arabinose [cytoplasm] | several | - | KLMA_80389 | -
symport: H+, L-arabinose [e]<=>[c] | H+ [cytoplasm] + L-arabinose [cytoplasm] → H+ [extracellular] + L-arabinose [extracellular] | several | - | KLMA_80389 | -
symport: H+, L-arabinose [e]<=>[c] | H+ [extracellular] + L-arabinose [extracellular] → H+ [cytoplasm] + L-arabinose [cytoplasm] | several | - | KLMA_70003 | -
symport: H+, L-arabinose [e]<=>[c] | H+ [cytoplasm] + L-arabinose [cytoplasm] → H+ [extracellular] + L-arabinose [extracellular] | several | - | KLMA_70003 | -
symport: H+, L-arabinose [e]<=>[c] | H+ [extracellular] + L-arabinose [extracellular] → H+ [cytoplasm] + L-arabinose [cytoplasm] | several | - | KLMA_80273 | -
symport: H+, L-arabinose [e]<=>[c] | H+ [cytoplasm] + L-arabinose [cytoplasm] → H+ [extracellular] + L-arabinose [extracellular] | several | - | KLMA_80273 | -
symport: H+, L-arabinose [e]<=>[c] | H+ [extracellular] + L-arabinose [extracellular] → H+ [cytoplasm] + L-arabinose [cytoplasm] | several | - | KLMA_50360 | -
symport: H+, L-arabinose [e]<=>[c] | H+ [cytoplasm] + L-arabinose [cytoplasm] → H+ [extracellular] + L-arabinose [extracellular] | several | - | KLMA_50360 | -
symport: H+, L-arabinose [e]<=>[c] | H+ [extracellular] + L-arabinose [extracellular] → H+ [cytoplasm] + L-arabinose [cytoplasm] | several | - | KLMA_50361 | -
symport: H+, L-arabinose [e]<=>[c] | H+ [cytoplasm] + L-arabinose [cytoplasm] → H+ [extracellular] + L-arabinose [extracellular] | several | - | KLMA_50361 | -
symport: H+, L-aspartate [e]=>[c] | H+ [extracellular] + L-aspartate [extracellular] → H+ [cytoplasm] + L-aspartate [cytoplasm] | several | - | KLMA_10102 | -
antiport: H+ vs L-aspartate [e]<=>[c] | L-aspartate [cytoplasm] + H+ [extracellular] → H+ [cytoplasm] + L-aspartate [extracellular] | several | - | KLMA_80174 | -
symport: H+, L-aspartate [e]=>[c] | H+ [extracellular] + L-aspartate [extracellular] → H+ [cytoplasm] + L-aspartate [cytoplasm] | several | - | KLMA_70152 | -
antiport: H+ vs L-aspartate [e]<=>[c] | L-aspartate [cytoplasm] + H+ [extracellular] → H+ [cytoplasm] + L-aspartate [extracellular] | several | - | KLMA_10789 | -
symport: H+, L-aspartate [e]=>[c] | H+ [extracellular] + L-aspartate [extracellular] → H+ [cytoplasm] + L-aspartate [cytoplasm] | several | - | KLMA_80122 | -
antiport: H+ vs L-aspartate [e]<=>[c] | L-aspartate [cytoplasm] + H+ [extracellular] → H+ [cytoplasm] + L-aspartate [extracellular] | several | - | KLMA_20366 | -
antiport: H+ vs L-aspartate [e]<=>[c] | H+ [cytoplasm] + L-aspartate [extracellular] → L-aspartate [cytoplasm] + H+ [extracellular] | several | - | KLMA_80174 | -
antiport: H+ vs L-aspartate [e]<=>[c] | L-aspartate [cytoplasm] + H+ [extracellular] → H+ [cytoplasm] + L-aspartate [extracellular] | several | - | KLMA_30073 | -
antiport: H+ vs L-aspartate [e]<=>[c] | H+ [cytoplasm] + L-aspartate [extracellular] → L-aspartate [cytoplasm] + H+ [extracellular] | several | - | KLMA_10789 | -
antiport: H+ vs L-aspartate [e]<=>[c] | L-aspartate [cytoplasm] + H+ [extracellular] → H+ [cytoplasm] + L-aspartate [extracellular] | several | - | KLMA_80416 | -
antiport: H+ vs L-aspartate [e]<=>[c] | H+ [cytoplasm] + L-aspartate [extracellular] → L-aspartate [cytoplasm] + H+ [extracellular] | several | - | KLMA_20366 | -
antiport: H+ vs L-aspartate [e]<=>[c] | L-aspartate [cytoplasm] + H+ [extracellular] → H+ [cytoplasm] + L-aspartate [extracellular] | several | - | KLMA_50233 | -
antiport: H+ vs L-aspartate [e]<=>[c] | H+ [cytoplasm] + L-aspartate [extracellular] → L-aspartate [cytoplasm] + H+ [extracellular] | several | - | KLMA_30073 | -
diffusion: L-aspartate [c]=>[e] | L-aspartate [cytoplasm] → L-aspartate [extracellular] | several | - | KLMA_40152 | -
antiport: H+ vs L-aspartate [e]<=>[c] | H+ [cytoplasm] + L-aspartate [extracellular] → L-aspartate [cytoplasm] + H+ [extracellular] | several | - | KLMA_80416 | -
diffusion: L-aspartate [c]=>[e] | L-aspartate [cytoplasm] → L-aspartate [extracellular] | several | - | KLMA_10689 | -
antiport: H+ vs L-aspartate [e]<=>[c] | H+ [cytoplasm] + L-aspartate [extracellular] → L-aspartate [cytoplasm] + H+ [extracellular] | several | - | KLMA_50233 | -
diffusion: L-aspartate [c]=>[e] | L-aspartate [cytoplasm] → L-aspartate [extracellular] | several | - | KLMA_50112 | -
diffusion: L-aspartate [e]<=>[c] | L-aspartate [extracellular] → L-aspartate [cytoplasm] | several | - | KLMA_20691 | -
diffusion: L-aspartate [c]=>[e] | L-aspartate [cytoplasm] → L-aspartate [extracellular] | several | - | KLMA_70218 | -
diffusion: L-aspartate [e]<=>[c] | L-aspartate [extracellular] → L-aspartate [cytoplasm] | several | - | KLMA_60040 | -
diffusion: L-aspartate [c]=>[e] | L-aspartate [cytoplasm] → L-aspartate [extracellular] | several | - | KLMA_10527 | -
diffusion: L-aspartate [e]<=>[c] | L-aspartate [extracellular] → L-aspartate [cytoplasm] | several | - | KLMA_20459 | -
diffusion: L-aspartate [c]=>[e] | L-aspartate [cytoplasm] → L-aspartate [extracellular] | several | - | KLMA_80235 | -
diffusion: L-aspartate [e]<=>[c] | L-aspartate [extracellular] → L-aspartate [cytoplasm] | several | - | KLMA_80367 | -
diffusion: L-aspartate [e]<=>[c] | L-aspartate [cytoplasm] → L-aspartate [extracellular] | several | - | KLMA_20691 | -
diffusion: L-aspartate [e]<=>[c] | L-aspartate [extracellular] → L-aspartate [cytoplasm] | several | - | KLMA_50592 | -
diffusion: L-aspartate [e]<=>[c] | L-aspartate [cytoplasm] → L-aspartate [extracellular] | several | - | KLMA_60040 | -
diffusion: L-aspartate [e]<=>[c] | L-aspartate [extracellular] → L-aspartate [cytoplasm] | several | - | KLMA_10712 | -
diffusion: L-aspartate [e]<=>[c] | L-aspartate [cytoplasm] → L-aspartate [extracellular] | several | - | KLMA_20459 | -
diffusion: L-aspartate [e]<=>[c] | L-aspartate [extracellular] → L-aspartate [cytoplasm] | several | - | KLMA_50274 | -
diffusion: L-aspartate [e]<=>[c] | L-aspartate [cytoplasm] → L-aspartate [extracellular] | several | - | KLMA_80367 | -
diffusion: L-aspartate [e]<=>[c] | L-aspartate [cytoplasm] → L-aspartate [extracellular] | several | - | KLMA_50592 | -
diffusion: L-aspartate [e]<=>[c] | L-aspartate [cytoplasm] → L-aspartate [extracellular] | several | - | KLMA_10712 | -
diffusion: L-aspartate [e]<=>[c] | L-aspartate [cytoplasm] → L-aspartate [extracellular] | several | - | KLMA_50274 | -
diffusion: L-aspartate [m]<=>[c] | L-aspartate [cytoplasm] → L-aspartate [mitochondrion] | several | - | KLMA_60040 | -
diffusion: L-aspartate [m]<=>[c] | L-aspartate [mitochondrion] → L-aspartate [cytoplasm] | several | - | KLMA_60040 | -
diffusion: L-aspartate [m]=>[c] | L-aspartate [mitochondrion] → L-aspartate [cytoplasm] | several | - | KLMA_30208 | -
symport: H+, L-isoleucine [e]=>[c] | H+ [extracellular] + L-isoleucine [extracellular] → H+ [cytoplasm] + L-isoleucine [cytoplasm] | several | - | KLMA_20681 | -
antiport: H+ vs L-isoleucine [e]<=>[c] | L-isoleucine [cytoplasm] + H+ [extracellular] → H+ [cytoplasm] + L-isoleucine [extracellular] | several | - | KLMA_10532 | -
symport: H+, L-isoleucine [e]=>[c] | H+ [extracellular] + L-isoleucine [extracellular] → H+ [cytoplasm] + L-isoleucine [cytoplasm] | several | - | KLMA_60557 | -
antiport: H+ vs L-isoleucine [e]<=>[c] | L-isoleucine [cytoplasm] + H+ [extracellular] → H+ [cytoplasm] + L-isoleucine [extracellular] | several | - | KLMA_40123 | -
antiport: H+ vs L-isoleucine [e]<=>[c] | H+ [cytoplasm] + L-isoleucine [extracellular] → L-isoleucine [cytoplasm] + H+ [extracellular] | several | - | KLMA_10532 | -
antiport: H+ vs L-isoleucine [e]<=>[c] | L-isoleucine [cytoplasm] + H+ [extracellular] → H+ [cytoplasm] + L-isoleucine [extracellular] | several | - | KLMA_60074 | -
antiport: H+ vs L-isoleucine [e]<=>[c] | H+ [cytoplasm] + L-isoleucine [extracellular] → L-isoleucine [cytoplasm] + H+ [extracellular] | several | - | KLMA_40123 | -
antiport: H+ vs L-isoleucine [e]<=>[c] | L-isoleucine [cytoplasm] + H+ [extracellular] → H+ [cytoplasm] + L-isoleucine [extracellular] | several | - | KLMA_10394 | -
antiport: H+ vs L-isoleucine [e]<=>[c] | H+ [cytoplasm] + L-isoleucine [extracellular] → L-isoleucine [cytoplasm] + H+ [extracellular] | several | - | KLMA_60074 | -
antiport: H+ vs L-isoleucine [e]<=>[c] | L-isoleucine [cytoplasm] + H+ [extracellular] → H+ [cytoplasm] + L-isoleucine [extracellular] | several | - | KLMA_10071 | -
antiport: H+ vs L-isoleucine [e]<=>[c] | H+ [cytoplasm] + L-isoleucine [extracellular] → L-isoleucine [cytoplasm] + H+ [extracellular] | several | - | KLMA_10394 | -
antiport: H+ vs L-isoleucine [e]<=>[c] | L-isoleucine [cytoplasm] + H+ [extracellular] → H+ [cytoplasm] + L-isoleucine [extracellular] | several | - | KLMA_80054 | -
antiport: H+ vs L-isoleucine [e]<=>[c] | H+ [cytoplasm] + L-isoleucine [extracellular] → L-isoleucine [cytoplasm] + H+ [extracellular] | several | - | KLMA_10071 | -
antiport: H+ vs L-isoleucine [e]<=>[c] | L-isoleucine [cytoplasm] + H+ [extracellular] → H+ [cytoplasm] + L-isoleucine [extracellular] | several | - | KLMA_20366 | -
antiport: H+ vs L-isoleucine [e]<=>[c] | H+ [cytoplasm] + L-isoleucine [extracellular] → L-isoleucine [cytoplasm] + H+ [extracellular] | several | - | KLMA_80054 | -
antiport: H+ vs L-isoleucine [e]<=>[c] | L-isoleucine [cytoplasm] + H+ [extracellular] → H+ [cytoplasm] + L-isoleucine [extracellular] | several | - | KLMA_30073 | -
antiport: H+ vs L-isoleucine [e]<=>[c] | H+ [cytoplasm] + L-isoleucine [extracellular] → L-isoleucine [cytoplasm] + H+ [extracellular] | several | - | KLMA_20366 | -
antiport: H+ vs L-isoleucine [e]<=>[c] | L-isoleucine [cytoplasm] + H+ [extracellular] → H+ [cytoplasm] + L-isoleucine [extracellular] | several | - | KLMA_80416 | -
antiport: H+ vs L-isoleucine [e]<=>[c] | H+ [cytoplasm] + L-isoleucine [extracellular] → L-isoleucine [cytoplasm] + H+ [extracellular] | several | - | KLMA_30073 | -
antiport: H+ vs L-isoleucine [e]<=>[c] | L-isoleucine [cytoplasm] + H+ [extracellular] → H+ [cytoplasm] + L-isoleucine [extracellular] | several | - | KLMA_50232 | -
antiport: H+ vs L-isoleucine [e]<=>[c] | H+ [cytoplasm] + L-isoleucine [extracellular] → L-isoleucine [cytoplasm] + H+ [extracellular] | several | - | KLMA_80416 | -
diffusion: L-isoleucine [e]<=>[c] | L-isoleucine [cytoplasm] → L-isoleucine [extracellular] | several | - | KLMA_10311 | -
antiport: H+ vs L-isoleucine [e]<=>[c] | H+ [cytoplasm] + L-isoleucine [extracellular] → L-isoleucine [cytoplasm] + H+ [extracellular] | several | - | KLMA_50232 | -
diffusion: L-isoleucine [e]<=>[c] | L-isoleucine [extracellular] → L-isoleucine [cytoplasm] | several | - | KLMA_10311 | -
symport: H+, L-leucine [e]=>[c] | H+ [extracellular] + L-leucine [extracellular] → H+ [cytoplasm] + L-leucine [cytoplasm] | several | - | KLMA_50040 | -
antiport: H+ vs L-leucine [e]<=>[c] | L-leucine [cytoplasm] + H+ [extracellular] → H+ [cytoplasm] + L-leucine [extracellular] | several | - | KLMA_10532 | -
symport: H+, L-leucine [e]=>[c] | H+ [extracellular] + L-leucine [extracellular] → H+ [cytoplasm] + L-leucine [cytoplasm] | several | - | KLMA_10005 | -
antiport: H+ vs L-leucine [e]<=>[c] | L-leucine [cytoplasm] + H+ [extracellular] → H+ [cytoplasm] + L-leucine [extracellular] | several | - | KLMA_40123 | -
symport: H+, L-leucine [e]=>[c] | H+ [extracellular] + L-leucine [extracellular] → H+ [cytoplasm] + L-leucine [cytoplasm] | several | - | KLMA_20833 | -
antiport: H+ vs L-leucine [e]<=>[c] | L-leucine [cytoplasm] + H+ [extracellular] → H+ [cytoplasm] + L-leucine [extracellular] | several | - | KLMA_60074 | -
symport: H+, L-leucine [e]=>[c] | H+ [extracellular] + L-leucine [extracellular] → H+ [cytoplasm] + L-leucine [cytoplasm] | several | - | KLMA_50637 | -
antiport: H+ vs L-leucine [e]<=>[c] | L-leucine [cytoplasm] + H+ [extracellular] → H+ [cytoplasm] + L-leucine [extracellular] | several | - | KLMA_10394 | -
symport: H+, L-leucine [e]=>[c] | H+ [extracellular] + L-leucine [extracellular] → H+ [cytoplasm] + L-leucine [cytoplasm] | several | - | KLMA_10106 | -
antiport: H+ vs L-leucine [e]<=>[c] | L-leucine [cytoplasm] + H+ [extracellular] → H+ [cytoplasm] + L-leucine [extracellular] | several | - | KLMA_10071 | -
symport: H+, L-leucine [e]=>[c] | H+ [extracellular] + L-leucine [extracellular] → H+ [cytoplasm] + L-leucine [cytoplasm] | several | - | KLMA_60074 | -
antiport: H+ vs L-leucine [e]<=>[c] | L-leucine [cytoplasm] + H+ [extracellular] → H+ [cytoplasm] + L-leucine [extracellular] | several | - | KLMA_80054 | -
symport: H+, L-leucine [e]=>[c] | H+ [extracellular] + L-leucine [extracellular] → H+ [cytoplasm] + L-leucine [cytoplasm] | several | - | KLMA_10394 | -
antiport: H+ vs L-leucine [e]<=>[c] | L-leucine [cytoplasm] + H+ [extracellular] → H+ [cytoplasm] + L-leucine [extracellular] | several | - | KLMA_20366 | -
symport: H+, L-leucine [e]=>[c] | H+ [extracellular] + L-leucine [extracellular] → H+ [cytoplasm] + L-leucine [cytoplasm] | several | - | KLMA_10071 | -
antiport: H+ vs L-leucine [e]<=>[c] | L-leucine [cytoplasm] + H+ [extracellular] → H+ [cytoplasm] + L-leucine [extracellular] | several | - | KLMA_30073 | -
symport: H+, L-leucine [e]=>[c] | H+ [extracellular] + L-leucine [extracellular] → H+ [cytoplasm] + L-leucine [cytoplasm] | several | - | KLMA_80054 | -
antiport: H+ vs L-leucine [e]<=>[c] | L-leucine [cytoplasm] + H+ [extracellular] → H+ [cytoplasm] + L-leucine [extracellular] | several | - | KLMA_80416 | -
symport: H+, L-leucine [e]=>[c] | H+ [extracellular] + L-leucine [extracellular] → H+ [cytoplasm] + L-leucine [cytoplasm] | several | - | KLMA_30509 | -
antiport: H+ vs L-leucine [e]<=>[c] | L-leucine [cytoplasm] + H+ [extracellular] → H+ [cytoplasm] + L-leucine [extracellular] | several | - | KLMA_50232 | -
symport: H+, L-leucine [e]=>[c] | H+ [extracellular] + L-leucine [extracellular] → H+ [cytoplasm] + L-leucine [cytoplasm] | several | - | KLMA_10107 | -
diffusion: L-leucine [e]<=>[c] | L-leucine [cytoplasm] → L-leucine [extracellular] | several | - | KLMA_10053 | -
symport: H+, L-leucine [e]=>[c] | H+ [extracellular] + L-leucine [extracellular] → H+ [cytoplasm] + L-leucine [cytoplasm] | several | - | KLMA_70214 | -
symport: H+, L-leucine [e]=>[c] | H+ [extracellular] + L-leucine [extracellular] → H+ [cytoplasm] + L-leucine [cytoplasm] | several | - | KLMA_30073 | -
symport: H+, L-leucine [e]=>[c] | H+ [extracellular] + L-leucine [extracellular] → H+ [cytoplasm] + L-leucine [cytoplasm] | several | - | KLMA_80416 | -
symport: H+, L-leucine [e]=>[c] | H+ [extracellular] + L-leucine [extracellular] → H+ [cytoplasm] + L-leucine [cytoplasm] | several | - | KLMA_30017 | -
symport: H+, L-leucine [e]=>[c] | H+ [extracellular] + L-leucine [extracellular] → H+ [cytoplasm] + L-leucine [cytoplasm] | several | - | KLMA_60221 | -
symport: H+, L-leucine [e]=>[c] | H+ [extracellular] + L-leucine [extracellular] → H+ [cytoplasm] + L-leucine [cytoplasm] | several | - | KLMA_50232 | -
symport: H+, L-leucine [e]=>[c] | H+ [extracellular] + L-leucine [extracellular] → H+ [cytoplasm] + L-leucine [cytoplasm] | several | - | KLMA_30352 | -
symport: H+, L-leucine [e]=>[c] | H+ [extracellular] + L-leucine [extracellular] → H+ [cytoplasm] + L-leucine [cytoplasm] | several | - | KLMA_50507 | -
symport: H+, L-leucine [e]=>[c] | H+ [extracellular] + L-leucine [extracellular] → H+ [cytoplasm] + L-leucine [cytoplasm] | several | - | KLMA_10532 | -
symport: H+, L-leucine [e]=>[c] | H+ [extracellular] + L-leucine [extracellular] → H+ [cytoplasm] + L-leucine [cytoplasm] | several | - | KLMA_10386 | -
symport: H+, L-leucine [e]=>[c] | H+ [extracellular] + L-leucine [extracellular] → H+ [cytoplasm] + L-leucine [cytoplasm] | several | - | KLMA_70384 | -
symport: H+, L-leucine [e]=>[c] | H+ [extracellular] + L-leucine [extracellular] → H+ [cytoplasm] + L-leucine [cytoplasm] | several | - | KLMA_20681 | -
symport: H+, L-leucine [e]=>[c] | H+ [extracellular] + L-leucine [extracellular] → H+ [cytoplasm] + L-leucine [cytoplasm] | several | - | KLMA_80006 | -
symport: H+, L-leucine [e]=>[c] | H+ [extracellular] + L-leucine [extracellular] → H+ [cytoplasm] + L-leucine [cytoplasm] | several | - | KLMA_80007 | -
symport: H+, L-leucine [e]=>[c] | H+ [extracellular] + L-leucine [extracellular] → H+ [cytoplasm] + L-leucine [cytoplasm] | several | - | KLMA_60557 | -
symport: H+, L-leucine [e]=>[c] | H+ [extracellular] + L-leucine [extracellular] → H+ [cytoplasm] + L-leucine [cytoplasm] | several | - | KLMA_10102 | -
symport: H+, L-leucine [e]=>[c] | H+ [extracellular] + L-leucine [extracellular] → H+ [cytoplasm] + L-leucine [cytoplasm] | several | - | KLMA_70424 | -
symport: H+, L-leucine [e]=>[c] | H+ [extracellular] + L-leucine [extracellular] → H+ [cytoplasm] + L-leucine [cytoplasm] | several | - | KLMA_80233 | -
symport: H+, L-leucine [e]=>[c] | H+ [extracellular] + L-leucine [extracellular] → H+ [cytoplasm] + L-leucine [cytoplasm] | several | - | KLMA_70152 | -
symport: H+, L-leucine [e]=>[c] | H+ [extracellular] + L-leucine [extracellular] → H+ [cytoplasm] + L-leucine [cytoplasm] | several | - | KLMA_80122 | -
symport: H+, L-leucine [e]=>[c] | H+ [extracellular] + L-leucine [extracellular] → H+ [cytoplasm] + L-leucine [cytoplasm] | several | - | KLMA_40123 | -
antiport: H+ vs L-leucine [e]<=>[c] | H+ [cytoplasm] + L-leucine [extracellular] → L-leucine [cytoplasm] + H+ [extracellular] | several | - | KLMA_10532 | -
antiport: H+ vs L-leucine [e]<=>[c] | H+ [cytoplasm] + L-leucine [extracellular] → L-leucine [cytoplasm] + H+ [extracellular] | several | - | KLMA_40123 | -
antiport: H+ vs L-leucine [e]<=>[c] | H+ [cytoplasm] + L-leucine [extracellular] → L-leucine [cytoplasm] + H+ [extracellular] | several | - | KLMA_60074 | -
antiport: H+ vs L-leucine [e]<=>[c] | H+ [cytoplasm] + L-leucine [extracellular] → L-leucine [cytoplasm] + H+ [extracellular] | several | - | KLMA_10394 | -
antiport: H+ vs L-leucine [e]<=>[c] | H+ [cytoplasm] + L-leucine [extracellular] → L-leucine [cytoplasm] + H+ [extracellular] | several | - | KLMA_10071 | -
antiport: H+ vs L-leucine [e]<=>[c] | H+ [cytoplasm] + L-leucine [extracellular] → L-leucine [cytoplasm] + H+ [extracellular] | several | - | KLMA_80054 | -
antiport: H+ vs L-leucine [e]<=>[c] | H+ [cytoplasm] + L-leucine [extracellular] → L-leucine [cytoplasm] + H+ [extracellular] | several | - | KLMA_20366 | -
antiport: H+ vs L-leucine [e]<=>[c] | H+ [cytoplasm] + L-leucine [extracellular] → L-leucine [cytoplasm] + H+ [extracellular] | several | - | KLMA_30073 | -
antiport: H+ vs L-leucine [e]<=>[c] | H+ [cytoplasm] + L-leucine [extracellular] → L-leucine [cytoplasm] + H+ [extracellular] | several | - | KLMA_80416 | -
antiport: H+ vs L-leucine [e]<=>[c] | H+ [cytoplasm] + L-leucine [extracellular] → L-leucine [cytoplasm] + H+ [extracellular] | several | - | KLMA_50232 | -
diffusion: L-leucine [e]<=>[c] | L-leucine [extracellular] → L-leucine [cytoplasm] | several | - | KLMA_10053 | -
symport: H+, lactose [e]<=>[c] | H+ [extracellular] + lactose [extracellular] → H+ [cytoplasm] + lactose [cytoplasm] | several | - | KLMA_50362 | -
symport: H+, lactose [e]<=>[c] | H+ [cytoplasm] + lactose [cytoplasm] → H+ [extracellular] + lactose [extracellular] | several | - | KLMA_50362 | -
symport: H+, lactose [e]<=>[c] | H+ [extracellular] + lactose [extracellular] → H+ [cytoplasm] + lactose [cytoplasm] | several | - | KLMA_20580 | -
symport: H+, lactose [e]<=>[c] | H+ [cytoplasm] + lactose [cytoplasm] → H+ [extracellular] + lactose [extracellular] | several | - | KLMA_20580 | -
symport: H+, lactose [e]<=>[c] | H+ [extracellular] + lactose [extracellular] → H+ [cytoplasm] + lactose [cytoplasm] | several | - | KLMA_20830 | -
symport: H+, lactose [e]<=>[c] | H+ [cytoplasm] + lactose [cytoplasm] → H+ [extracellular] + lactose [extracellular] | several | - | KLMA_20830 | -
symport: H+, lactose [e]<=>[c] | H+ [extracellular] + lactose [extracellular] → H+ [cytoplasm] + lactose [cytoplasm] | several | - | KLMA_30010 | -
symport: H+, lactose [e]<=>[c] | H+ [cytoplasm] + lactose [cytoplasm] → H+ [extracellular] + lactose [extracellular] | several | - | KLMA_30010 | -
symport: H+, lactose [e]<=>[c] | H+ [extracellular] + lactose [extracellular] → H+ [cytoplasm] + lactose [cytoplasm] | several | - | KLMA_30728 | -
symport: H+, lactose [e]<=>[c] | H+ [cytoplasm] + lactose [cytoplasm] → H+ [extracellular] + lactose [extracellular] | several | - | KLMA_30728 | -
symport: H+, lactose [e]<=>[c] | H+ [extracellular] + lactose [extracellular] → H+ [cytoplasm] + lactose [cytoplasm] | several | - | KLMA_80005 | -
symport: H+, lactose [e]<=>[c] | H+ [cytoplasm] + lactose [cytoplasm] → H+ [extracellular] + lactose [extracellular] | several | - | KLMA_80005 | -
symport: H+, lactose [e]<=>[c] | H+ [extracellular] + lactose [extracellular] → H+ [cytoplasm] + lactose [cytoplasm] | several | - | KLMA_20638 | -
symport: H+, lactose [e]<=>[c] | H+ [cytoplasm] + lactose [cytoplasm] → H+ [extracellular] + lactose [extracellular] | several | - | KLMA_20638 | -
symport: H+, lactose [e]<=>[c] | H+ [extracellular] + lactose [extracellular] → H+ [cytoplasm] + lactose [cytoplasm] | several | - | KLMA_50363 | -
symport: H+, lactose [e]<=>[c] | H+ [cytoplasm] + lactose [cytoplasm] → H+ [extracellular] + lactose [extracellular] | several | - | KLMA_50363 | -
symport: H+, lactose [e]<=>[c] | H+ [extracellular] + lactose [extracellular] → H+ [cytoplasm] + lactose [cytoplasm] | several | - | KLMA_50364 | -
symport: H+, lactose [e]<=>[c] | H+ [cytoplasm] + lactose [cytoplasm] → H+ [extracellular] + lactose [extracellular] | several | - | KLMA_50364 | -
symport: H+, lactose [e]<=>[c] | H+ [extracellular] + lactose [extracellular] → H+ [cytoplasm] + lactose [cytoplasm] | several | - | KLMA_60507 | -
symport: H+, lactose [e]<=>[c] | H+ [cytoplasm] + lactose [cytoplasm] → H+ [extracellular] + lactose [extracellular] | several | - | KLMA_60507 | -
symport: H+, lactose [e]<=>[c] | H+ [extracellular] + lactose [extracellular] → H+ [cytoplasm] + lactose [cytoplasm] | several | - | KLMA_10545 | -
symport: H+, lactose [e]<=>[c] | H+ [cytoplasm] + lactose [cytoplasm] → H+ [extracellular] + lactose [extracellular] | several | - | KLMA_10545 | -
symport: H+, lactose [e]<=>[c] | H+ [extracellular] + lactose [extracellular] → H+ [cytoplasm] + lactose [cytoplasm] | several | - | KLMA_30607 | -
symport: H+, lactose [e]<=>[c] | H+ [cytoplasm] + lactose [cytoplasm] → H+ [extracellular] + lactose [extracellular] | several | - | KLMA_30607 | -
symport: H+, lactose [e]<=>[c] | H+ [extracellular] + lactose [extracellular] → H+ [cytoplasm] + lactose [cytoplasm] | several | - | KLMA_60180 | -
symport: H+, lactose [e]<=>[c] | H+ [cytoplasm] + lactose [cytoplasm] → H+ [extracellular] + lactose [extracellular] | several | - | KLMA_60180 | -
symport: H+, lactose [e]<=>[c] | H+ [extracellular] + lactose [extracellular] → H+ [cytoplasm] + lactose [cytoplasm] | several | - | KLMA_70145 | -
symport: H+, lactose [e]<=>[c] | H+ [cytoplasm] + lactose [cytoplasm] → H+ [extracellular] + lactose [extracellular] | several | - | KLMA_70145 | -
symport: H+, lactose [e]<=>[c] | H+ [extracellular] + lactose [extracellular] → H+ [cytoplasm] + lactose [cytoplasm] | several | - | KLMA_80101 | -
symport: H+, lactose [e]<=>[c] | H+ [cytoplasm] + lactose [cytoplasm] → H+ [extracellular] + lactose [extracellular] | several | - | KLMA_80101 | -
symport: H+, lactose [e]<=>[c] | H+ [extracellular] + lactose [extracellular] → H+ [cytoplasm] + lactose [cytoplasm] | several | - | KLMA_10546 | -
symport: H+, lactose [e]<=>[c] | H+ [cytoplasm] + lactose [cytoplasm] → H+ [extracellular] + lactose [extracellular] | several | - | KLMA_10546 | -
symport: H+, lactose [e]<=>[c] | H+ [extracellular] + lactose [extracellular] → H+ [cytoplasm] + lactose [cytoplasm] | several | - | KLMA_10547 | -
symport: H+, lactose [e]<=>[c] | H+ [cytoplasm] + lactose [cytoplasm] → H+ [extracellular] + lactose [extracellular] | several | - | KLMA_10547 | -
symport: H+, lactose [e]<=>[c] | H+ [extracellular] + lactose [extracellular] → H+ [cytoplasm] + lactose [cytoplasm] | several | - | KLMA_50032 | -
symport: H+, lactose [e]<=>[c] | H+ [cytoplasm] + lactose [cytoplasm] → H+ [extracellular] + lactose [extracellular] | several | - | KLMA_50032 | -
symport: H+, lactose [e]<=>[c] | H+ [extracellular] + lactose [extracellular] → H+ [cytoplasm] + lactose [cytoplasm] | several | - | KLMA_80389 | -
symport: H+, lactose [e]<=>[c] | H+ [cytoplasm] + lactose [cytoplasm] → H+ [extracellular] + lactose [extracellular] | several | - | KLMA_80389 | -
symport: H+, lactose [e]<=>[c] | H+ [extracellular] + lactose [extracellular] → H+ [cytoplasm] + lactose [cytoplasm] | several | - | KLMA_70003 | -
symport: H+, lactose [e]<=>[c] | H+ [cytoplasm] + lactose [cytoplasm] → H+ [extracellular] + lactose [extracellular] | several | - | KLMA_70003 | -
symport: H+, lactose [e]<=>[c] | H+ [extracellular] + lactose [extracellular] → H+ [cytoplasm] + lactose [cytoplasm] | several | - | KLMA_80273 | -
symport: H+, lactose [e]<=>[c] | H+ [cytoplasm] + lactose [cytoplasm] → H+ [extracellular] + lactose [extracellular] | several | - | KLMA_80273 | -
symport: H+, lactose [e]<=>[c] | H+ [extracellular] + lactose [extracellular] → H+ [cytoplasm] + lactose [cytoplasm] | several | - | KLMA_50360 | -
symport: H+, lactose [e]<=>[c] | H+ [cytoplasm] + lactose [cytoplasm] → H+ [extracellular] + lactose [extracellular] | several | - | KLMA_50360 | -
symport: H+, lactose [e]<=>[c] | H+ [extracellular] + lactose [extracellular] → H+ [cytoplasm] + lactose [cytoplasm] | several | - | KLMA_50361 | -
symport: H+, lactose [e]<=>[c] | H+ [cytoplasm] + lactose [cytoplasm] → H+ [extracellular] + lactose [extracellular] | several | - | KLMA_50361 | -